EMBL GEMs Comamonas terrigena NBRC 13299: Cofactor and Prosthetic Group Biosynthesis
Organism: Comamonas terrigena NBRC 13299
139 reactions and 117 genes.
The model file names no subsystems; reactions are grouped by the subsystem or pathway that their identifiers have in BiGG, VMH, KEGG or MetaCyc, so a group may be only a fragment of its pathway.

1. 4-amino-4-deoxychorismate synthase, EC 2.6.1.85
   Chorismate + L-Glutamine -> 4-amino-4-deoxychorismate + L-Glutamate  (cytosol)

2. 4-aminobenzoate synthase, EC 4.1.3.38
   4-amino-4-deoxychorismate -> 4-Aminobenzoate + H+ + Pyruvate  (cytosol)
   Genes: WP_066532576.1

3. Dihydropteroate synthase, EC 2.5.1.15
   4-Aminobenzoate + 6-hydroxymethyl-dihydropterin pyrophosphate -> Dihydropteroate + Diphosphate  (cytosol)
   Genes: folP [WP_066535878_1]

4. Dihydrofolate synthase, EC 6.3.2.17
   ATP + Dihydropteroate + L-Glutamate -> ADP + 7,8-Dihydrofolate + H+ + Phosphate  (cytosol)
   Genes: folC [WP_066533399_1]

5. Dihydrofolate reductase, EC 1.5.1.3
   7,8-Dihydrofolate + H+ + Nicotinamide adenine dinucleotide phosphate - reduced <-> Nicotinamide adenine dinucleotide phosphate + 5,6,7,8-Tetrahydrofolate  (cytosol)
   Genes: WP_066534050.1

6. 1-deoxy-D-xylulose 5-phosphate synthase, EC 2.2.1.7
   Glyceraldehyde 3-phosphate + H+ + Pyruvate -> CO2 + 1-deoxy-D-xylulose 5-phosphate  (cytosol)
   Genes: dxs [WP_066539250_1]

7. 1-deoxy-D-xylulose reductoisomerase, EC 1.1.1.267
   1-deoxy-D-xylulose 5-phosphate + H+ + Nicotinamide adenine dinucleotide phosphate - reduced -> 2-C-methyl-D-erythritol 4-phosphate + Nicotinamide adenine dinucleotide phosphate  (cytosol)
   Genes: ispC [WP_066536260_1]

8. 2-C-methyl-D-erythritol 4-phosphate cytidylyltransferase, EC 2.7.7.60
   2-C-methyl-D-erythritol 4-phosphate + CTP + H+ -> 4-(cytidine 5'-diphospho)-2-C-methyl-D-erythritol + Diphosphate  (cytosol)
   Genes: CT3_RS14500 [WP_066534019_1]

9. 4-(cytidine 5'-diphospho)-2-C-methyl-D-erythritol kinase, EC 2.7.1.148
   4-(cytidine 5'-diphospho)-2-C-methyl-D-erythritol + ATP -> 2-phospho-4-(cytidine 5'-diphospho)-2-C-methyl-D-erythritol + ADP + H+  (cytosol)
   Genes: ispE [WP_066540641_1]

10. 2-C-methyl-D-erythritol 2,4-cyclodiphosphate synthase, EC 4.6.1.12
   2-phospho-4-(cytidine 5'-diphospho)-2-C-methyl-D-erythritol -> 2-C-methyl-D-erythritol 2,4-cyclodiphosphate + CMP  (cytosol)
   Genes: ispF [WP_066533708_1]

11. 2C-methyl-D-erythritol 2,4 cyclodiphosphate dehydratase
   2-C-methyl-D-erythritol 2,4-cyclodiphosphate + Nicotinamide adenine dinucleotide - reduced -> 1-hydroxy-2-methyl-2-(E)-butenyl 4-diphosphate + H2O + Nicotinamide adenine dinucleotide  (cytosol)
   Genes: ispG [WP_066533952_1]

12. 1-hydroxy-2-methyl-2-(E)-butenyl 4-diphosphate reductase (dmpp), EC 1.17.1.2
   H+ + 1-hydroxy-2-methyl-2-(E)-butenyl 4-diphosphate + Nicotinamide adenine dinucleotide - reduced -> Dimethylallyl diphosphate + H2O + Nicotinamide adenine dinucleotide  (cytosol)
   Genes: WP_066539534.1 or WP_083520340.1

13. Dimethylallyltranstransferase, EC 2.5.1.1
   Dimethylallyl diphosphate + Isopentenyl diphosphate -> Geranyl diphosphate + Diphosphate  (cytosol)
   Genes: CT3_RS05715 [WP_066539252_1]

14. Geranyltranstransferase, EC 2.5.1.10
   Geranyl diphosphate + Isopentenyl diphosphate -> Farnesyl diphosphate + Diphosphate  (cytosol)
   Genes: hpnD [WP_066533826_1] or CT3_RS05715 [WP_066539252_1]

15. Heme O synthase, EC 2.5.1.-
   Farnesyl diphosphate + H2O + Protoheme -> Heme O + Diphosphate  (cytosol)
   Genes: cyoE [WP_066541085_1]

16. Octaprenyl pyrophosphate synthase, EC 2.5.1.90
   Farnesyl diphosphate + 5 Isopentenyl diphosphate -> All-trans-Octaprenyl diphosphate + 5 Diphosphate  (cytosol)
   Genes: CT3_RS03735 [WP_066540529_1]

17. 1,4-dihydroxy-2-naphthoate octaprenyltransferase
   1,4-Dihydroxy-2-naphthoate + All-trans-Octaprenyl diphosphate -> 2-Demethylmenaquinone 8 + CO2 + H+ + Diphosphate  (cytosol)

18. S-adenosylmethione:2-demethylmenaquinone methyltransferase
   2-Demethylmenaquinone 8 + S-Adenosyl-L-methionine -> S-Adenosyl-L-homocysteine + H+ + Menaquinone 8  (cytosol)
   Genes: rraA [WP_066534756_1] or ubiE [WP_066540580_1]

19. Hydroxybenzoate octaprenyltransferase, EC 2.5.1.39
   4-Hydroxybenzoate + All-trans-Octaprenyl diphosphate -> 3-Octaprenyl-4-hydroxybenzoate + Diphosphate  (cytosol)
   Genes: ubiA [WP_066541344_1]

20. Octaprenyl-hydroxybenzoate decarboxylase, EC 4.1.1.98
   3-Octaprenyl-4-hydroxybenzoate + H+ -> 2-Octaprenylphenol + CO2  (cytosol)

21. 2-Octaprenylphenol hydroxylase
   2-Octaprenylphenol + 0.5 O2 -> 2-Octaprenyl-6-hydroxyphenol  (cytosol)
   Genes: ubiB [WP_066540595_1]

22. Undecaprenyl diphosphate synthase, EC 2.5.1, 2.5.1.31, 2.5.1.
   Farnesyl diphosphate + 8 Isopentenyl diphosphate -> 8 Diphosphate + Undecaprenyl diphosphate  (cytosol)
   Genes: uppS [WP_066536270_1]

23. Isopentenyl-diphosphate D-isomerase, EC 5.3.3.2
   Isopentenyl diphosphate <-> Dimethylallyl diphosphate  (cytosol)
   Genes: CT3_RS04395 [WP_066539878_1]

24. 1-hydroxy-2-methyl-2-(E)-butenyl 4-diphosphate reductase (ipdp), EC 1.17.1.2
   H+ + 1-hydroxy-2-methyl-2-(E)-butenyl 4-diphosphate + Nicotinamide adenine dinucleotide - reduced -> H2O + Isopentenyl diphosphate + Nicotinamide adenine dinucleotide  (cytosol)
   Genes: WP_066539534.1 or WP_083520340.1

25. Pyridoxine 5'-phosphate synthase
   1-deoxy-D-xylulose 5-phosphate + Nicotinamide adenine dinucleotide + O-Phospho-4-hydroxy-L-threonine -> CO2 + H+ + 2 H2O + Nicotinamide adenine dinucleotide - reduced + Pyridoxine 5'-phosphate + Phosphate  (cytosol)
   Genes: CT3_RS17230 [WP_066537447_1] and WP_083520579.1

26. Pyridoxine 5'-phosphate oxidase, EC 1.4.3.5
   O2 + Pyridoxine 5'-phosphate -> Hydrogen peroxide + Pyridoxal 5'-phosphate  (cytosol)
   Genes: pdxH [WP_066531966_1] or CT3_RS06730 [WP_083520422_1]

27. D-alanine transaminase
   D-Alanine + Pyridoxal 5'-phosphate -> Pyridoxamine 5'-phosphate + Pyruvate  (cytosol)
   Genes: glyA [WP_066533884_1]

28. Hypothetical enyme, EC 3.1.3.74
   H2O + Pyridoxamine 5'-phosphate -> Phosphate + Pyridoxamine  (cytosol)

29. Pyridoxamine kinase, EC 2.7.1.35
   ATP + Pyridoxamine -> ADP + H+ + Pyridoxamine 5'-phosphate  (cytosol)
   Genes: pdxY [WP_066538831_1]

30. Pyridoxamine 5'-phosphate oxidase, EC 1.4.3.5
   H2O + O2 + Pyridoxamine 5'-phosphate -> Hydrogen peroxide + Ammonium + Pyridoxal 5'-phosphate  (cytosol)
   Genes: pdxH [WP_066531966_1] or CT3_RS06730 [WP_083520422_1]

31. Alanine transaminase
   L-Alanine + Pyridoxal 5'-phosphate -> Pyridoxamine 5'-phosphate + Pyruvate  (cytosol)
   Genes: glyA [WP_066533884_1]

32. Pyridoxal 5-phosphate phosphatase, EC 3.1.3.74
   H2O + Pyridoxal 5'-phosphate -> Phosphate + Pyridoxal  (cytosol)
   Genes: pdxY [WP_066538831_1]

33. Pyridoxal kinase, EC 2.7.1.35
   ATP + Pyridoxal -> ADP + H+ + Pyridoxal 5'-phosphate  (cytosol)
   Genes: pdxY [WP_066538831_1]

34. Pyridoxine 5-phosphate phosphatase, EC 3.1.3.74
   H2O + Pyridoxine 5'-phosphate -> Phosphate + Pyridoxine  (cytosol)
   Genes: pdxY [WP_066538831_1]

35. Pyridoxine kinase, EC 2.7.1.35
   ATP + Pyridoxine -> ADP + H+ + Pyridoxine 5'-phosphate  (cytosol)
   Genes: pdxY [WP_066538831_1]

36. Thiazole phosphate synthesis
   ATP + L-Cysteine + 1-deoxy-D-xylulose 5-phosphate + L-Tyrosine -> 4-Methyl-5-(2-phosphoethyl)-thiazole + L-Alanine + AMP + CO2 + H+ + H2O + Diphosphate + 4-Hydroxy-benzyl alcohol  (cytosol)
   Genes: CT3_RS08825 [WP_066534803_1] or thiL [WP_066541404_1]

37. Thiamine-phosphate diphosphorylase, EC 2.5.1.3
   2-Methyl-4-amino-5-hydroxymethylpyrimidine diphosphate + 4-Methyl-5-(2-phosphoethyl)-thiazole + H+ -> Diphosphate + Thiamin monophosphate  (cytosol)
   Genes: thiD [WP_066534795_1] or thiE [WP_066534806_1]

38. Thiamine-phosphate kinase, EC 2.7.4.16
   ATP + Thiamin monophosphate -> ADP + Thiamine diphosphate  (cytosol)
   Genes: thiL [WP_066541404_1]

39. Thiamin pyrophosphatase, EC 3.6.1.15
   H2O + Thiamine diphosphate -> H+ + Phosphate + Thiamin monophosphate  (cytosol)
   Genes: CT3_RS20805 [WP_066538211_1]

40. Gamma-glutamylcysteine synthetase, EC 6.3.2.2
   ATP + L-Cysteine + L-Glutamate -> ADP + Gamma-L-Glutamyl-L-cysteine + H+ + Phosphate  (cytosol)
   Genes: gshA [WP_066539006_1]

41. Glutathione synthetase, EC 6.3.2.3
   ATP + Gamma-L-Glutamyl-L-cysteine + Glycine -> ADP + Reduced glutathione + H+ + Phosphate  (cytosol)
   Genes: gshB [WP_066537862_1]

42. Formaldehyde glutathione ligase (spontaneous), EC 4.4.1.22
   Formaldehyde + Reduced glutathione <-> Hydroxymethylglutathione  (cytosol)
   Genes: none (spontaneous)

43. Formaldehyde dehydrogenase, EC 1.1.1, 1.1.1.284
   Hydroxymethylglutathione + Nicotinamide adenine dinucleotide <-> S-Formylglutathione + H+ + Nicotinamide adenine dinucleotide - reduced  (cytosol)
   Genes: CT3_RS15510 [WP_066534098_1]

44. S-Formylglutathione hydralase, EC 3.1.2.12
   S-Formylglutathione + H2O -> Formate + Reduced glutathione + H+  (cytosol)
   Genes: fghA [WP_066534100_1] or CT3_RS04515 [WP_066539738_1]

45. Glutathione oxidoreductase, EC 1.8.1.7
   Oxidized glutathione + H+ + Nicotinamide adenine dinucleotide phosphate - reduced <-> 2 Reduced glutathione + Nicotinamide adenine dinucleotide phosphate  (cytosol)
   Genes: gorA [WP_066533275_1]

46. Glutamyl-tRNA synthetase, EC 6.1.1.24
   ATP + L-Glutamate + TRNA (Glu) -> AMP + L-Glutamyl-tRNA(Glu) + Diphosphate  (cytosol)
   Genes: gltX [WP_066533388_1] or gluQRS [WP_066536005_1]

47. Glutamyl-tRNA reductase, EC 1.2.1.70
   L-Glutamyl-tRNA(Glu) + H+ + Nicotinamide adenine dinucleotide phosphate - reduced -> L-Glutamate 1-semialdehyde + Nicotinamide adenine dinucleotide phosphate + TRNA (Glu)  (cytosol)
   Genes: hemA [WP_066540550_1]

48. Glutamate-1-semialdehyde aminotransferase, EC 5.4.3.8
   L-Glutamate 1-semialdehyde <-> 5-Amino-4-oxopentanoate  (cytosol)
   Genes: CT3_RS16210 [WP_066536531_1] or hemL [WP_066539632_1]

49. Porphobilinogen synthase, EC 4.2.1.24
   2 5-Amino-4-oxopentanoate -> H+ + 2 H2O + Porphobilinogen  (cytosol)
   Genes: hemB [WP_066538930_1]

50. Hydroxymethylbilane synthase, EC 4.3.1.8
   H2O + 4 Porphobilinogen -> Hydroxymethylbilane + 4 Ammonium  (cytosol)
   Genes: hemC [WP_066540703_1]

51. Uroporphyrinogen-III synthase, EC 4.2.1.75
   Hydroxymethylbilane -> H2O + Uroporphyrinogen III  (cytosol)

52. Uroporphyrinogen decarboxylase (uroporphyrinogen III), EC 4.1.1.37
   4 H+ + Uroporphyrinogen III -> 4 CO2 + Coproporphyrinogen III  (cytosol)
   Genes: hemE [WP_066541811_1]

53. Coproporphyrinogen oxidase (O2 required), EC 1.3.3.3
   Coproporphyrinogen III + 2 H+ + O2 -> 2 CO2 + 2 H2O + Protoporphyrinogen IX  (cytosol)
   Genes: hemF [WP_083520193_1]

54. Protoporphyrinogen oxidase (aerobic), EC 1.3.3.4
   1.5 O2 + Protoporphyrinogen IX -> 3 H2O + Protoporphyrin  (cytosol)
   Genes: CT3_RS01150 [WP_066538875_1] or prmC [WP_066540547_1]

55. Ferrochelatase, EC 4.99.1.1
   Fe2+ + Protoporphyrin -> 2 H+ + Protoheme  (cytosol)
   Genes: hemH [WP_083520282_1]

56. Oxygen Independent coproporphyrinogen-III oxidase, EC 1.3.99.22
   2 S-Adenosyl-L-methionine + Coproporphyrinogen III -> 2 CO2 + 2 5'-Deoxyadenosine + 2 L-Methionine + Protoporphyrinogen IX  (cytosol)
   Genes: hemN [WP_066533871_1] or hemW [WP_066536914_1]

57. 5'-deoxyadenosine nuclosidase
   5'-Deoxyadenosine + H2O -> 5'-deoxyribose + Adenine  (cytosol)
   Genes: CT3_RS20310 [WP_066537972_1]

58. O-Phospho-4-hydroxy-L-threonine:2-oxoglutarate aminotransferase, EC 2.6.1.52
   L-Glutamate + 2-Oxo-3-hydroxy-4-phosphobutanoate <-> 2-Oxoglutarate + O-Phospho-4-hydroxy-L-threonine  (cytosol)
   Genes: serC [WP_066534520_1]

59. S-adenosylmethione:2-demthylmenaquinole methyltransferase (menaquinone 8), EC 2.1.1.163
   2-Demethylmenaquinol 8 + S-Adenosyl-L-methionine -> S-Adenosyl-L-homocysteine + H+ + Menaquinol 8  (cytosol)
   Genes: ubiE [WP_066540580_1]

60. 4-amino-2-methyl-5-phosphomethylpyrimidine synthetase
   5-amino-1-(5-phospho-D-ribosyl)imidazole + H2O -> 4-Amino-2-methyl-5-phosphomethylpyrimidine + 2 Formate + 4 H+  (cytosol)
   Genes: thiC [WP_066536374_1]

61. Phosphomethylpyrimidine kinase, EC 2.7.4.7
   4-Amino-2-methyl-5-phosphomethylpyrimidine + ATP -> 2-Methyl-4-amino-5-hydroxymethylpyrimidine diphosphate + ADP  (cytosol)
   Genes: thiD [WP_066534795_1] or thiD [WP_066539630_1]

62. 2-Methyl-4-amino-5-hydroxymethylpyrimidine diphosphatase
   2-Methyl-4-amino-5-hydroxymethylpyrimidine diphosphate + H2O -> 4-Amino-2-methyl-5-phosphomethylpyrimidine + H+ + Phosphate  (cytosol)
   Genes: CT3_RS20805 [WP_066538211_1]

63. 4-amino-2-methyl-5-phosphomethylpyrimidine synthetase
   5-amino-1-(5-phospho-D-ribosyl)imidazole + H2O + Nicotinamide adenine dinucleotide -> 4-Amino-2-methyl-5-phosphomethylpyrimidine + 2 Formate + 3 H+ + Nicotinamide adenine dinucleotide - reduced  (cytosol)
   Genes: thiC [WP_066536374_1]

64. Aspartate 1-decarboxylase, EC 4.1.1.15
   L-Aspartate + H+ -> Beta-Alanine + CO2  (cytosol)
   Genes: CT3_RS09115 [WP_066534656_1]

65. Pantothenate synthase, EC 6.3.2.1
   Beta-Alanine + ATP + (R)-Pantoate -> AMP + H+ + (R)-Pantothenate + Diphosphate  (cytosol)
   Genes: panC [WP_066539409_1]

66. Pantothenate kinase, EC 2.7.1.33
   ATP + (R)-Pantothenate -> D-4'-Phosphopantothenate + ADP + H+  (cytosol)
   Genes: CT3_RS18555 [WP_066540972_1]

67. Phosphopantothenate-cysteine ligase, EC 6.3.2.5
   D-4'-Phosphopantothenate + CTP + L-Cysteine -> N-((R)-4-Phosphopantothenoyl)-L-cysteine + CMP + H+ + Diphosphate  (cytosol)
   Genes: coaBC [WP_066539082_1]

68. Phosphopantothenoylcysteine decarboxylase, EC 4.1.1.36
   N-((R)-4-Phosphopantothenoyl)-L-cysteine + H+ -> CO2 + Pantetheine 4'-phosphate  (cytosol)
   Genes: coaBC [WP_066539082_1]

69. Pantetheine-phosphate adenylyltransferase, EC 2.7.7.3
   ATP + H+ + Pantetheine 4'-phosphate -> Dephospho-CoA + Diphosphate  (cytosol)
   Genes: coaD [WP_066539442_1]

70. Dephospho-CoA kinase, EC 2.7.1.24
   ATP + Dephospho-CoA -> ADP + Coenzyme A + H+  (cytosol)
   Genes: coaE [WP_066540522_1]

71. Biotin synthase (ala-L producing)
   L-Cysteine + Dethiobiotin -> L-Alanine + Biotin + 2 H+  (cytosol)
   Genes: bioB [WP_066539387_1]

72. Biotin synthase, EC 2.8.1.6
   Dethiobiotin + 2 Sulfur <-> Biotin + Hydrogen sulfide  (cytosol)

73. Biotin synthase, EC 2.8.1.6
   S-Adenosyl-L-methionine + Dethiobiotin + Sulfur -> Biotin + 5'-Deoxyadenosine + H+ + L-Methionine  (cytosol)
   Genes: bioB [WP_066539387_1]

74. Cobinamide adenyltransferase, EC 2.5.1.17
   ATP + Cobinamide + H+ <-> Adenosyl cobinamide + Inorganic triphosphate  (cytosol)
   Genes: cobO [WP_066533857_1]

75. Cob(I)alamin adenosyltransferase, EC 2.5.1.17
   ATP + Cob(I)alamin + H+ <-> Adenosylcobalamin + Inorganic triphosphate  (cytosol)
   Genes: cobO [WP_066533857_1]

76. Cobinamide adenyltransferase
   ATP + Cobinamide + H2O -> Adenosyl cobinamide + Phosphate + Diphosphate  (cytosol)
   Genes: cobO [WP_066533857_1]

77. Cob(I)alamin adenosyltransferase, EC 2.5.1.17
   ATP + Cob(I)alamin + H2O -> Adenosylcobalamin + Phosphate + Diphosphate  (cytosol)
   Genes: cobO [WP_066533857_1]

78. Cyclic pyranopterin monophosphate synthase, EC 4.1.99.18
   GTP + H2O -> Cyclic pyranopterin monophosphate + Diphosphate  (cytosol)
   Genes: moaA [WP_066535759_1] and moaC [WP_066538104_1]

79. Molybdopterin synthase
   Cyclic pyranopterin monophosphate + Cu2+ + 2 MoaD Protein with thiocarboxylate -> 5 H+ + 2 MoaD Protein with carboxylate + Molybdopterin  (cytosol)
   Genes: moaE [WP_066536968_1] and moaD [WP_066536983_1]

80. Molybdopterin synthase sulfurylase
   ATP + H+ + MoaD Protein with carboxylate -> MoaD Protein with bound AMP + Diphosphate  (cytosol)
   Genes: CT3_RS12545 [WP_066532980_1] or CT3_RS05120 [WP_066539433_1]

81. MoaD sulfuration (nadh, assumed)
   IscS with bound sulfur + MoaD Protein with bound AMP + Nicotinamide adenine dinucleotide - reduced -> AMP + IscS sulfur acceptor protein + MoaD Protein with thiocarboxylate + Nicotinamide adenine dinucleotide  (cytosol)
   Genes: CT3_RS09640 [WP_066534419_1] and moaD [WP_066536983_1]

82. ISC Cysteine desulfuration
   L-Cysteine + IscS sulfur acceptor protein -> L-Alanine + IscS with bound sulfur  (cytosol)
   Genes: CT3_RS09640 [WP_066534419_1]

83. ISC [2Fe-2S] regeneration
   [2Fe-1S] desulfurated iron-sulfur cluster + IscS with bound sulfur + IscU scaffold protein -> 4 H+ + IscS sulfur acceptor protein + IscU with bound [2Fe-2S] cluster  (cytosol)
   Genes: iscU [WP_066534417_1] and CT3_RS09640 [WP_066534419_1]

84. ISC [2Fe-2S] Synthesis II
   Flavin adenine dinucleotide reduced + 2 Fe2+ + 2 IscS with bound sulfur + IscU with bound [2Fe-2S] cluster -> Flavin adenine dinucleotide oxidized + 6 H+ + 2 IscS sulfur acceptor protein + IscU with two bound [2Fe-2S] clusters  (cytosol)
   Genes: iscU [WP_066534417_1] and CT3_RS09640 [WP_066534419_1] and cyaY [WP_066537680_1]

85. ISC [4Fe-4S] Reduction
   Flavin adenine dinucleotide reduced + 2 H+ + IscU with two bound [2Fe-2S] clusters -> Flavin adenine dinucleotide oxidized + IscU with bound [4Fe-4S] cluster  (cytosol)
   Genes: iscU [WP_066534417_1]

86. ISC [4Fe-4S] Transfer
   4 H+ + IscU with bound [4Fe-4S] cluster -> [4Fe-4S] iron-sulfur cluster + IscU scaffold protein  (cytosol)
   Genes: iscA [WP_066534414_1] and iscU [WP_066534417_1]

87. Iron-sulfur cluster damage (peroxide, spontaneous)
   2 [4Fe-4S] iron-sulfur cluster + 2 H+ + Hydrogen peroxide -> 2 [3Fe-4S] damaged iron-sulfur cluster + 2 Fe3+ + 2 H2O  (cytosol)
   Genes: none (spontaneous)

88. Iron-sulfur cluster repair
   [3Fe-4S] damaged iron-sulfur cluster + Fe2+ -> [4Fe-4S] iron-sulfur cluster  (cytosol)
   Genes: ytfE [WP_066536887_1]

89. Lipoate synthase
   [4Fe-4S] iron-sulfur cluster + 2 S-Adenosyl-L-methionine + H+ + Nicotinamide adenine dinucleotide + Octanoate (protein bound) -> [2Fe-2S] iron-sulfur cluster + 2 5'-Deoxyadenosine + 2 Fe2+ + Lipoate (protein bound) + 2 L-Methionine + Nicotinamide adenine dinucleotide - reduced  (cytosol)
   Genes: lipA [WP_066541875_1]

90. Biotin synthase
   [2Fe-2S] iron-sulfur cluster + S-Adenosyl-L-methionine + Dethiobiotin -> [2Fe-1S] desulfurated iron-sulfur cluster + Biotin + 5'-Deoxyadenosine + H+ + L-Methionine  (cytosol)
   Genes: bioB [WP_066539387_1]

91. ISC [2Fe-2S] Transfer
   4 H+ + IscU with bound [2Fe-2S] cluster -> [2Fe-2S] iron-sulfur cluster + IscU scaffold protein  (cytosol)
   Genes: iscA [WP_066534414_1] and iscU [WP_066534417_1]

92. Molybdopterin adenylyltransferase, EC 2.7.7.75
   ATP + H+ + Molybdopterin -> Adenylated molybdopterin + Diphosphate  (cytosol)
   Genes: mog [WP_066536368_1]

93. Bis-molybdenum cofactor synthase
   Molybdenum cofactor + Adenylated molybdopterin -> AMP + Bis-molybdenum cofactor + Cu2+  (cytosol)
   Genes: WP_066536237.1

94. Bis-molybdopterin guanine dinucleotide synthase (single GDP)
   Bis-molybdenum cofactor + GTP + H+ -> Bis-molybdopterin mono-guanine dinucleotide + Diphosphate  (cytosol)
   Genes: mobA [WP_066535768_1] or mobB [WP_066536986_1] or (mobA [WP_066535768_1] and mobB [WP_066536986_1])

95. Bis-molybdopterin guanine dinucleotide synthase
   Bis-molybdopterin mono-guanine dinucleotide + GTP + H+ -> Bis-molybdopterin guanine dinucleotide + Diphosphate  (cytosol)
   Genes: mobA [WP_066535768_1] or mobB [WP_066536986_1] or (mobA [WP_066535768_1] and mobB [WP_066536986_1])

96. Molybdenum cofactor synthase
   2 H+ + Molybdate + Adenylated molybdopterin -> AMP + Cu2+ + H2O + Molybdenum cofactor  (cytosol)
   Genes: WP_066536237.1

97. 3,4-Dihydroxy-2-butanone-4-phosphate synthase, EC 4.1.99.12
   D-Ribulose 5-phosphate -> 3,4-dihydroxy-2-butanone 4-phosphate + Formate + H+  (cytosol)
   Genes: ribBA [WP_066539010_1]

98. Riboflavin synthase, EC 2.5.1.78
   4-(1-D-Ribitylamino)-5-aminouracil + 3,4-dihydroxy-2-butanone 4-phosphate -> 6,7-Dimethyl-8-(1-D-ribityl)lumazine + 2 H2O + Phosphate  (cytosol)
   Genes: CT3_RS04530 [WP_066539733_1] or CT3_RS02940 [WP_066540159_1]

99. Riboflavin synthase, EC 2.5.1.9
   2 6,7-Dimethyl-8-(1-D-ribityl)lumazine -> 4-(1-D-Ribitylamino)-5-aminouracil + Riboflavin  (cytosol)
   Genes: ribH [WP_066539012_1]

100. Riboflavin kinase, EC 2.7.1.26
   ATP + Riboflavin -> ADP + FMN + H+  (cytosol)
   Genes: CT3_RS04415 [WP_066539876_1]

101. FMN adenylyltransferase, EC 2.7.7.2
   ATP + FMN + H+ -> Flavin adenine dinucleotide oxidized + Diphosphate  (cytosol)
   Genes: CT3_RS04415 [WP_066539876_1]

102. FMN reductase, EC 1.5.1.42
   FMN + H+ + Nicotinamide adenine dinucleotide - reduced -> Reduced FMN + Nicotinamide adenine dinucleotide  (cytosol)
   Genes: CT3_RS16025 [WP_066536431_1]

103. 1,4-dihydroxy-2-napthoyl-CoA synthase
   H+ + O-Succinylbenzoyl-CoA -> 1,4-dihydroxy-2-napthoyl-CoA + H2O  (cytosol)
   Genes: badI [WP_066538694_1]

104. 1,4-dihydroxy-2-napthoyl-CoA thioesterase
   1,4-dihydroxy-2-napthoyl-CoA + H2O -> Coenzyme A + 1,4-Dihydroxy-2-naphthoate + H+  (cytosol)
   Genes: CT3_RS06405 [WP_066539489_1]

105. Erythrose 4-phosphate dehydrogenase, EC 1.2.1.72
   D-Erythrose 4-phosphate + H2O + Nicotinamide adenine dinucleotide <-> 4-Phospho-D-erythronate + 2 H+ + Nicotinamide adenine dinucleotide - reduced  (cytosol)
   Genes: gap [WP_066538004_1]

106. Erythronate 4-phosphate (4per) dehydrogenase, EC 1.1.1.290
   4-Phospho-D-erythronate + Nicotinamide adenine dinucleotide <-> H+ + Nicotinamide adenine dinucleotide - reduced + 2-Oxo-3-hydroxy-4-phosphobutanoate  (cytosol)

107. GDP diphosphokinase, EC 2.7.6.5
   ATP + GDP -> AMP + H+ + Guanosine 3',5'-bis(diphosphate)  (cytosol)
   Genes: WP_066533694.1 or CT3_RS16895 [WP_066536946_1]

108. Guanosine-3',5'-bis(diphosphate) 3'-diphosphatase, EC 3.1.7.2
   H2O + Guanosine 3',5'-bis(diphosphate) -> GDP + Diphosphate  (cytosol)
   Genes: CT3_RS16895 [WP_066536946_1]

109. GTP cyclohydrolase I, EC 3.5.4.16
   GTP + H2O -> 2-Amino-4-hydroxy-6-(erythro-1,2,3-trihydroxypropyl)dihydropteridine triphosphate + Formate + H+  (cytosol)
   Genes: folE [WP_066540614_1]

110. Dihydroneopterin triphosphate pyrophosphatase, EC 3.6.1.67
   2-Amino-4-hydroxy-6-(erythro-1,2,3-trihydroxypropyl)dihydropteridine triphosphate + H2O -> Dihydroneopterin monophosphate + H+ + Diphosphate  (cytosol)
   Genes: CT3_RS00030 [WP_066538454_1] or recQ [WP_066538612_1] or CT3_RS03760 [WP_066540542_1] or CT3_RS13670 [WP_083520248_1] or CT3_RS07515 [WP_083520391_1] or WP_083520581.1 or WP_083520595.1

111. Dihydroneopterin monophosphate dephosphorylase, EC 3.6.1.-
   Dihydroneopterin monophosphate + H2O -> Dihydroneopterin + Phosphate  (cytosol)
   Genes: recQ [WP_066538612_1] or CT3_RS03760 [WP_066540542_1] or CT3_RS13670 [WP_083520248_1] or CT3_RS07515 [WP_083520391_1]

112. Dihydroneopterin aldolase reversible, EC 4.1.2.25
   Dihydroneopterin <-> 6-hydroxymethyl dihydropterin + Glycolaldehyde  (cytosol)
   Genes: CT3_RS18750 [WP_066541040_1]

113. 6-hydroxymethyl-dihydropterin pyrophosphokinase, EC 2.7.6.3
   6-hydroxymethyl dihydropterin + ATP -> 6-hydroxymethyl-dihydropterin pyrophosphate + AMP + H+  (cytosol)

114. GTP cyclohydrolase II (25drapp), EC 3.5.4.25
   GTP + 3 H2O -> 2,5-Diamino-6-(ribosylamino)-4-(3H)-pyrimidinone 5'-phosphate + Formate + 2 H+ + Diphosphate  (cytosol)
   Genes: ribBA [WP_066539010_1]

115. Diaminohydroxyphosphoribosylaminopryrimidine deaminase (25drapp), EC 3.5.4.26
   2,5-Diamino-6-(ribosylamino)-4-(3H)-pyrimidinone 5'-phosphate + H+ + H2O -> 5-Amino-6-(5'-phosphoribosylamino)uracil + Ammonium  (cytosol)
   Genes: WP_083520527.1

116. 5-amino-6-(5-phosphoribosylamino)uracil reductase, EC 1.1.1.193
   5-Amino-6-(5'-phosphoribosylamino)uracil + H+ + Nicotinamide adenine dinucleotide phosphate - reduced -> 5-Amino-6-(5'-phosphoribitylamino)uracil + Nicotinamide adenine dinucleotide phosphate  (cytosol)
   Genes: WP_083520527.1

117. Pyrimidine phosphatase, EC 3.1.3.-
   5-Amino-6-(5'-phosphoribitylamino)uracil + H2O -> 4-(1-D-Ribitylamino)-5-aminouracil + Phosphate  (cytosol)
   Genes: aceK [WP_066539894_1]

118. GTP diphosphokinase, EC 2.7.6.5
   ATP + GTP -> AMP + Guanosine 3'-diphosphate 5'-triphosphate + H+  (cytosol)
   Genes: WP_066533694.1

119. Guanosine 3'-diphosphate 5'-triphosphate 3'-diphosphatase, EC 3.1.7.2
   Guanosine 3'-diphosphate 5'-triphosphate + H2O -> GTP + Diphosphate  (cytosol)
   Genes: CT3_RS16895 [WP_066536946_1]

120. Guanosine-5'-triphosphate,3'-diphosphate diphosphatase, EC 3.6.1.40
   Guanosine 3'-diphosphate 5'-triphosphate + H2O -> H+ + Phosphate + Guanosine 3',5'-bis(diphosphate)  (cytosol)
   Genes: CT3_RS06895 [WP_066535860_1] or WP_066535865.1

121. Hydroxymethylpyrimidine kinase (ATP), EC 2.7.1.49
   4-Amino-5-hydroxymethyl-2-methylpyrimidine + ATP -> 4-Amino-2-methyl-5-phosphomethylpyrimidine + ADP + H+  (cytosol)
   Genes: thiD [WP_066534795_1] or pdxY [WP_066538831_1] or thiD [WP_066539630_1]

122. Isochorismate synthase, EC 5.4.4.2
   Chorismate <-> Isochorismate  (cytosol)

123. Isochorismatase, EC 3.3.2.1
   H2O + Isochorismate -> 2,3-Dihydro-2,3-dihydroxybenzoate + Pyruvate  (cytosol)

124. 2,3-dihydro-2,3-dihydroxybenzoate dehydrogenase, EC 1.3.1.28
   2,3-Dihydro-2,3-dihydroxybenzoate + Nicotinamide adenine dinucleotide <-> 2,3-Dihydroxybenzoate + H+ + Nicotinamide adenine dinucleotide - reduced  (cytosol)
   Genes: CT3_RS08070 [WP_066535186_1] or CT3_RS08245 [WP_066536127_1]

125. 2,3-dihydroxybenzoate adenylate synthase, EC 2.7.7.58
   2,3-Dihydroxybenzoate + ATP -> (2,3-Dihydroxybenzoyl)adenylate + Diphosphate  (cytosol)

126. Enterochelin synthase
   3 (2,3-Dihydroxybenzoyl)adenylate + 3 L-seryl-AMP -> 6 AMP + Enterochelin + 9 H+  (cytosol)

127. Lipoyl(octanoyl) transferase
   H+ + Octanoyl-ACP (n-C8:0ACP) -> Acyl carrier protein + Octanoate (protein bound)  (cytosol)
   Genes: WP_066541869.1

128. 3-methyl-2-oxobutanoate hydroxymethyltransferase, EC 2.1.2.11
   3-Methyl-2-oxobutanoate + H2O + 5,10-Methylenetetrahydrofolate -> 2-Dehydropantoate + 5,6,7,8-Tetrahydrofolate  (cytosol)
   Genes: panB [WP_066539407_1]

129. 2-dehydropantoate 2-reductase, EC 1.1.1.169
   2-Dehydropantoate + H+ + Nicotinamide adenine dinucleotide phosphate - reduced -> Nicotinamide adenine dinucleotide phosphate + (R)-Pantoate  (cytosol)

130. NAD diphosphatase, EC 3.6.1.9
   H2O + Nicotinamide adenine dinucleotide -> AMP + 2 H+ + NMN  (cytosol)
   Genes: ligA [WP_066534303_1] or CT3_RS04085 [WP_066540676_1]

131. Nicotinamide-nucleotide adenylyltransferase, EC 2.7.7.18
   ATP + H+ + NMN -> Nicotinamide adenine dinucleotide + Diphosphate  (cytosol)
   Genes: CT3_RS17840 [WP_066537722_1]

132. NAD kinase, EC 2.7.1.23
   ATP + Nicotinamide adenine dinucleotide -> ADP + H+ + Nicotinamide adenine dinucleotide phosphate  (cytosol)
   Genes: CT3_RS04025 [WP_066540658_1]

133. NAD nucleosidase, EC 3.5.1.-
   H2O + Nicotinamide adenine dinucleotide -> ADPribose + H+ + Nicotinamide  (cytosol)

134. Nicotinamidase, EC 3.5.1.19
   H2O + Nicotinamide -> Nicotinate + Ammonium  (cytosol)
   Genes: ycaC [WP_066541200_1]

135. Nicotinic acid mononucleotide pyrophosphorylase, EC 6.3.4.21
   ATP + H2O + Nicotinate + 5-Phospho-alpha-D-ribose 1-diphosphate -> ADP + Nicotinate D-ribonucleotide + Phosphate + Diphosphate  (cytosol)
   Genes: pncB [WP_066535437_1] or pncB [WP_066537717_1]

136. NAD synthase (nh3), EC 6.3.1.5
   ATP + Deamino-NAD+ + Ammonium -> AMP + H+ + Nicotinamide adenine dinucleotide + Diphosphate  (cytosol)
   Genes: CT3_RS07185 [WP_066536217_1] or mnmA [WP_066538193_1]

137. Naphthoate synthase, EC 4.1.3.36
   O-Succinylbenzoyl-CoA -> Coenzyme A + 1,4-Dihydroxy-2-naphthoate  (cytosol)
   Genes: badI [WP_066538694_1]

138. Ribosylnicotinamide kinase, EC 2.7.1.22
   ATP + N Ribosylnicotinamide C11H15N2O5 -> ADP + H+ + NMN  (cytosol)
   Genes: CT3_RS11645 [WP_083520234_1]

139. (L-seryl)adenylate synthase
   ATP + H+ + L-Serine <-> Diphosphate + L-seryl-AMP  (cytosol)

Genes: CT3_RS20805, CT3_RS20310, WP_066532576.1, glyA, ubiE, rraA, thiC, WP_083520527.1, CT3_RS09115, WP_066536237.1, mobA, mobB, bioB, cobO, ispE, moaA, moaC, hemF, hemN, hemW, ribBA, CT3_RS08070, CT3_RS08245, WP_066534050.1, folC, badI, CT3_RS06405, CT3_RS18750, folP, CT3_RS05715, WP_066539534.1, WP_083520340.1, recQ, CT3_RS03760, CT3_RS13670, CT3_RS07515, CT3_RS00030, WP_083520581.1, WP_083520595.1, coaE, ispC, dxs, gap, CT3_RS15510, hemH, ytfE, CT3_RS04415, CT3_RS16025, CT3_RS16210, hemL, WP_066533694.1, CT3_RS16895, gshA, hemA, gltX, gluQRS, hpnD, gorA, gshB, folE, CT3_RS06895, WP_066535865.1, ubiA, cyoE, hemC, thiD, pdxY, iscU, CT3_RS09640, cyaY, iscA, CT3_RS04395, WP_066541869.1, lipA, ispG, ispF, CT3_RS14500, moaD, panB, mog, moaE, CT3_RS12545, CT3_RS05120, ligA, CT3_RS04085, CT3_RS04025, CT3_RS07185, mnmA, pncB, CT3_RS17840, ycaC, CT3_RS03735, serC, ubiB, panC, pdxH, CT3_RS06730, CT3_RS17230, WP_083520579.1, aceK, CT3_RS18555, hemB, coaBC, CT3_RS01150, prmC, coaD, CT3_RS04530, CT3_RS02940, ribH, CT3_RS11645, fghA, CT3_RS04515, CT3_RS08825, thiL, thiE, uppS, hemE